Biosynthesis of siderophore group nonribosomal peptides in Pelobacter propionicus (strain DSM 2379)
Subsystem of Path2Models BMID000000140880, a genome-scale metabolic model of Pelobacter propionicus (strain DSM 2379). It holds 1 reaction and 1 gene.
The model assigns no subsystems; reactions are grouped by the KEGG pathway of their KEGG reaction, so a group may be only a fragment of its pathway. Arrows are two-way because the pipeline did not curate directions.

- pyruvate + salicylate <=> isochorismate(2-) in the intracellular. isochorismate pyruvate-lyase (salicylate-forming) (EC 4.2.99.21), encoded by Ppro_2350.